MetaCyc:TCA cycle II (plants and fungi) in Arabidopsis thaliana
Subsystem of Model Exported from COBRA Toolbox (emilpaulitz/PCM), a genome-scale metabolic model of Arabidopsis thaliana. It holds 5 reactions and 14 genes.

reaction | equation | compartment | EC | gene rule | PMID
R00342: (S)-malate:NAD+ oxidoreductase | NAD+ + Malate <=> NADH + Oxaloacetate + H+, proton | chloroplast | 1.1.1.37 | LOC117842850 or LOC117848209 or LOC117860179 | -
R00351: acetyl-CoA:oxaloacetate C-acetyltransferase (thioester-hydrolysing) | H2O, water + [FA0705] CoA 2:0 [Acetyl coenzyme A] + Oxaloacetate => CoA + H+, proton + Citrate | chloroplast | 2.3.3.1, 2.3.3.3, 2.3.3.5, 2.3.3.16 | lcl_NC_048263.1_prot_XP_034601673.1_602 or lcl_NC_048263.1_prot_XP_034601681.1_603 | -
R01325: citrate hydro-lyase (cis-aconitate-forming) | Citrate <=> H2O, water + cis-Aconitate | chloroplast | 4.2.1.3 | LOC117838259 or lcl_NC_048268.1_prot_XP_034599715.1_452 or lcl_NC_048271.1_prot_XP_034574104.1_6239 | -
R01082: (S)-malate hydro-lyase (fumarate-forming) | Malate <=> H2O, water + Fumarate | chloroplast | 4.2.1.2 | A0A178U603 | -
R08549: 2-oxoglutarate:NAD+ 2-oxidoreductase (CoA-succinylating); | NAD+ + CoA + alpha-Ketoglutarate, 2-Oxoglutarate => NADH + CO2, carbon dioxide + Succinyl-CoA | chloroplast | 1.2.1.105 | GRMZM2G152958_T02.CDS or GRMZM2G152958_T01.CDS or GRMZM2G145595_T02.CDS or GRMZM2G145595_T01.CDS or GRMZM2G073774_T01.CDS | -